Virion - Bacteriophage lambda - Yersinia pestis Z176003
KEGG pathway ypz03258
Organism: Yersinia pestis Z176003 (Prokaryotes > Bacteria > Enterobacteria > Yersinia)
Derived from the reference map by orthology, which does not show that the pathway is active here.
Class: Genetic Information Processing > Information processing in viruses

Genes:
YPZ3_1717: putative phage tail protein [K26972]
YPZ3_1716: hypothetical protein [K26973]
YPZ3_pMT0010: minor tail fiber protein M [K26973]
YPZ3_1714: hypothetical protein [K26974]
YPZ3_pMT0009: minor tail fiber protein L [K26974]
YPZ3_1713: putative phage minor tail protein [K26975]
YPZ3_pMT0008: putative phage tail protein [K26975]
YPZ3_1710: putative phage tail assembly protein [K26976]
YPZ3_pMT0007: putative phage tail protein [K26976]
YPZ3_1709: putative phage host specificity protein [K26977]
YPZ3_pMT0006: host specificity protein J [K26977]
